SRR9206183.asm1 (Gibbons-Lab/2021_microbiome_course_data): Nucleotide Metabolism
Organism: an organism or community that the file does not name
47 reactions and 19 genes.
The model file names no subsystems; reactions are grouped by the subsystem or pathway that their identifiers have in BiGG, VMH, KEGG or MetaCyc, so a group may be only a fragment of its pathway.

1. Adenylate kinase (Inorganic triphosphate), EC 2.7.4.3
   AMP + Inorganic triphosphate <=> ADP + Diphosphate  (cytosol)
   Genes: k141_121_189

2. Adenylate kinase (Inorganic triphosphate)
   AMP + Inorganic triphosphate <=> ADP + Diphosphate  (cytosol)
   Genes: k141_121_189

3. NCAIR synthetase and NCAIR mutase
   5-amino-1-(5-phospho-D-ribosyl)imidazole + ATP + Bicarbonate => 5-amino-1-(5-phospho-D-ribosyl)imidazole-4-carboxylate + ADP + H+ + Phosphate  (cytosol)
   Genes: k141_29_3

4. Aspartate carbamoyltransferase
   L-Aspartate + Carbamoyl phosphate => N-Carbamoyl-L-aspartate + H+ + Phosphate  (cytosol)
   Genes: k141_84_100

5. ATP pyridoxal 5'-phosphotransferase
   ATP + Pyridoxamine => ADP + Pyridoxamine 5'-phosphate + H+  (cytosol)
   Genes: k141_72_441

6. DTTP cytidine 5'-phosphotransferase
   Cytidine + DTTP <=> CMP + DTDP + H+  (cytosol)
   Genes: k141_111_80

7. CMP deaminase, EC 3.5.4.12
   CMP + H2O + H+ => Ammonium + UMP  (cytosol)
   Genes: k141_20_77 or k141_63_38

8. CTP synthase  NH3, EC 6.3.4.2
   ATP + Ammonium + UTP => ADP + CTP + 2 H+ + Phosphate  (cytosol)
   Genes: k141_87_66

9. Cytidine kinase (ATP)
   ATP + Cytidine => ADP + CMP + H+  (cytosol)
   Genes: k141_111_80

10. Cytidine kinase (GTP)
   Cytidine + GTP => CMP + GDP + H+  (cytosol)
   Genes: k141_111_80

11. Cytidylate kinase (dCMP,dGTP)
   Cytidine + DGTP <=> CMP + DGDP + H+  (cytosol)
   Genes: k141_111_80

12. DATP cytidine 5'-phosphotransferase
   Cytidine + DATP => CMP + DADP + H+  (cytosol)
   Genes: k141_111_80

13. DATP uridine 5'-phosphotransferase
   DATP + Uridine => DADP + UMP + H+  (cytosol)
   Genes: k141_111_80

14. DCTP cytidine 5'-phosphotransferase
   Cytidine + DCTP => CMP + DCDP + H+  (cytosol)
   Genes: k141_111_80

15. DGTP uridine 5'-phosphotransferase
   DGTP + Uridine => DGDP + UMP + H+  (cytosol)
   Genes: k141_111_80

16. Dihydoorotic acid dehydrogenase NAD
   (S)-Dihydroorotate + NAD+ => H+ + NADH + Orotate  (cytosol)
   Genes: k141_72_28 or (k141_72_124 and k141_72_125)

17. Deoxyribokinase
   ATP + Deoxyribose => 2-Deoxy-D-ribose 5-phosphate + ADP + H+  (cytosol)
   Genes: k141_114_44

18. DTTP uridine 5'-phosphotransferase
   DTTP + Uridine => DTDP + UMP + H+  (cytosol)
   Genes: k141_111_80

19. DUTP cytidine 5'-phosphotransferase
   Cytidine + DUTP => CMP + DUDP + H+  (cytosol)
   Genes: k141_111_80

20. DUTP uridine 5'-phosphotransferase
   DUTP + Uridine => DUDP + UMP + H+  (cytosol)
   Genes: k141_111_80

21. Glutamyl-tRNA synthetase
   ATP + L-Glutamate + TRNA (Glu) => AMP + L-Glutamyl-tRNA(Glu) + Diphosphate  (cytosol)
   Genes: k141_83_15

22. 5-Methylcytosine aminohydrolase, EC 3.5.4.1
   5-Methylcytosine + H2O + H+ => Ammonium + Thymine  (cytosol)
   Genes: k141_150_125

23. Nucleoside triphosphate pyrophosphorylase (ditp)
   DITP(4-) + H2O => DIMP C10H12N4O7P + Diphosphate + H+  (cytosol)
   Genes: k141_112_40

24. Nucleoside triphosphate pyrophosphorylase (xtp)
   H2O + XTP => Diphosphate + Xanthosine 5'-phosphate + H+  (cytosol)
   Genes: k141_112_40

25. Nucleoside triphosphate pyrophosphorylase (dgtp)
   DGTP + H2O => DGMP + Diphosphate + H+  (cytosol)
   Genes: k141_112_40

26. Nucleoside triphosphate pyrophosphorylase (gtp)
   GTP + H2O => GMP + Diphosphate + H+  (cytosol)
   Genes: k141_112_40

27. Nucleoside triphosphate pyrophosphorylase (utp)
   H2O + UTP => Diphosphate + UMP + H+  (cytosol)
   Genes: k141_112_40

28. Nucleoside triphosphate pyrophosphorylase (itp)
   H2O + ITP => IMP + Diphosphate + H+  (cytosol)
   Genes: k141_112_40

29. Purine-nucleoside phosphorylase (Adenosine)
   Adenosine + Phosphate <=> Adenine + Alpha-D-Ribose 1-phosphate  (cytosol)
   Genes: k141_140_170

30. Purine-nucleoside phosphorylase (Deoxyadenosine)
   Deoxyadenosine + Phosphate <=> 2-Deoxy-D-ribose 1-phosphate + Adenine  (cytosol)
   Genes: k141_140_170

31. Deoxyuridine phosphorylase
   Deoxyuridine + Phosphate <=> 2-Deoxy-D-ribose 1-phosphate + Uracil  (cytosol)
   Genes: k141_140_170

32. Purine-nucleoside phosphorylase (Deoxyguanosine)
   Deoxyguanosine + Phosphate <=> 2-Deoxy-D-ribose 1-phosphate + Guanine  (cytosol)
   Genes: k141_140_170

33. Purine-nucleoside phosphorylase (Deoxyinosine)
   Deoxyinosine + Phosphate <=> 2-Deoxy-D-ribose 1-phosphate + Hypoxanthine  (cytosol)
   Genes: k141_140_170

34. Purine-nucleoside phosphorylase (Inosine)
   Inosine + Phosphate <=> Hypoxanthine + Alpha-D-Ribose 1-phosphate  (cytosol)
   Genes: k141_140_170

35. Purine-nucleoside phosphorylase (Xanthosine)
   Phosphate + Xanthosine <=> Alpha-D-Ribose 1-phosphate + Xanthine  (cytosol)
   Genes: k141_140_170

36. Pyrimidine-nucleoside phosphorylase (cytosine)
   Cytidine + Phosphate <=> Cytosine + Alpha-D-Ribose 1-phosphate  (cytosol)

37. Purine-nucleoside phosphorylase (Guanosine)
   Guanosine + Phosphate => Guanine + Alpha-D-Ribose 1-phosphate  (cytosol)
   Genes: k141_140_170

38. Thymidine kinase (ATP:thymidine)
   ATP + Thymidine => ADP + DTMP + H+  (cytosol)
   Genes: k141_150_86

39. UTP cytidine 5'-phosphotransferase
   Cytidine + UTP => CMP + UDP + H+  (cytosol)
   Genes: k141_111_80

40. DCTP uridine 5'-phosphotransferase
   DCTP + Uridine => DCDP + UMP + H+  (cytosol)
   Genes: k141_111_80

41. UTP uridine 5'-phosphotransferase
   Uridine + UTP => UDP + UMP + H+  (cytosol)
   Genes: k141_111_80

42. Uridine kinase (ATP:Uridine)
   ATP + Uridine => ADP + UMP + H+  (cytosol)
   Genes: k141_111_80

43. Uridine kinase (GTP:Uridine)
   GTP + Uridine => GDP + UMP + H+  (cytosol)
   Genes: k141_111_80

44. Uridine kinase (ITP:Uridine)
   ITP + Uridine => IDP + UMP + H+  (cytosol)
   Genes: k141_111_80

45. ITP cytidine 5'-phosphotransferase
   Cytidine + ITP => CMP + IDP + H+  (cytosol)
   Genes: k141_153_227

46. Deoxyuridine kinase (ATP:Deoxyuridine)
   ATP + Deoxyuridine => ADP + DUMP + H+  (cytosol)
   Genes: k141_150_86

47. 5'-nucleotidase (dUMP)
   DUMP + H2O => Deoxyuridine + Phosphate  (cytosol)
   Genes: k141_150_86 or k141_96_13

Genes: k141_121_189, k141_29_3, k141_84_100, k141_72_441, k141_111_80, k141_20_77, k141_63_38, k141_87_66, k141_72_28, k141_72_124, k141_72_125, k141_114_44, k141_150_86, k141_140_170, k141_83_15, k141_150_125, k141_96_13, k141_112_40, k141_153_227